Phenylalanine metabolism in Escherichia coli DEC6D
Subsystem of AGORA2 Escherichia coli DEC6D, a genome-scale metabolic model of Escherichia coli DEC6D, version 2.01. It holds 34 reactions and 39 genes.

reaction | equation | compartment | EC | gene rule | PMID
3HCINNMH: 3-hydroxycinnamate hydroxylase | 3-hydroxycinnamic acid + H+ + NADH + O2 => 2,3-dihydroxicinnamic acid + H2O + NAD+ | cytosol | 1.14.13.- | BC03_RS19820 | -
DHCINDO: 2,3-dihydroxycinnamate 1,2-dioxygenase | 2,3-dihydroxicinnamic acid + O2 => H+ + 2-hydroxy-6-ketononatrienedioate | cytosol | 1.13.11.16 | BC03_RS19815 | -
HKNTDH: 2-hydroxy-6-ketononotrienedioate hydrolase | H2O + 2-hydroxy-6-ketononatrienedioate => Fumarate + H+ + 2-Oxopent-4-enoate | cytosol | 3.7.1.14 | BC03_RS19810 | -
OP4ENH: 2-oxopent-4-enoate hydratase | H2O + 2-Oxopent-4-enoate => 4-Hydroxy-2-oxopentanoate | cytosol | 4.2.1.80 | WP_000160710.1 or BC03_RS19805 | -
HOPNTAL: 4-hydroxy-2-oxopentanoate aldolase | 4-Hydroxy-2-oxopentanoate => Acetaldehyde + Pyruvate | cytosol | 4.1.3.39 | (BC03_RS19795 or WP_001013499.1) or (BC03_RS19795 or WP_001013499.1) | -
3HPPPNH: 3-(3-hydroxy-phenyl)propionate hydroxylase | 3-(3-hydroxy-phenyl)propionate + H+ + NADH + O2 => 3-(2,3-Dihydroxyphenyl)propanoate + H2O + NAD+ | cytosol | 1.14.13.- | BC03_RS19820 | -
HPPPNDO: 2,3-dihydroxypheylpropionate 1,2-dioxygenase | 3-(2,3-Dihydroxyphenyl)propanoate + O2 => H+ + 2-Hydroxy-6-oxonona-2,4-diene-1,9-dioate | cytosol | 1.13.11.16 | BC03_RS19815 | -
HKNDDH: 2-hydroxy-6-ketonona-2,4-dienedioic acid hydrolase | H2O + 2-Hydroxy-6-oxonona-2,4-diene-1,9-dioate => H+ + 2-Oxopent-4-enoate + Succinate | cytosol | 3.7.1.- | BC03_RS19810 | -
CINNDO: Cinnamate dioxygenase | trans-Cinnamate + H+ + NADH + O2 => cis-3-(3-carboxyethenyl)-3,5-cyclohexadiene-1,2-diol + NAD+ | cytosol | 1.14.12.19, 1.14.12.- | BC03_RS08895 or BC03_RS08890 | -
DHCIND: 2,3-dihydroxycinnamate dehydrogenase | cis-3-(3-carboxyethenyl)-3,5-cyclohexadiene-1,2-diol + NAD+ => 2,3-dihydroxicinnamic acid + H+ + NADH | cytosol | 1.3.1.87 | BC03_RS08880 | -
DDPA: 3-deoxy-D-arabino-heptulosonate 7-phosphate synthetase | D-Erythrose 4-phosphate + H2O + Phosphoenolpyruvate => 2-Dehydro-3-deoxy-D-arabino-heptonate 7-phosphate + phosphate | cytosol | 4.1.2.15 | unknown gene and (BC03_RS17865 or BC03_RS08590 or BC03_RS26805 or BC03_RS13225) and unknown gene | -
DHQS: 3-dehydroquinate synthase | 2-Dehydro-3-deoxy-D-arabino-heptonate 7-phosphate => 3-Dehydroquinate + phosphate | cytosol | 4.2.3.4 | BC03_RS04770 or WP_000439848.1 | -
DHQTi: 3-dehydroquinate dehydratase, irreversible | 3-Dehydroquinate => 3-Dehydroshikimate + H2O | cytosol | 4.2.1.10 | BC03_RS13290 | -
SHK3Dr: shikimate dehydrogenase | 3-Dehydroshikimate + H+ + NADPH <=> NADP+ + Shikimate | cytosol | 1.1.1.25 | BC03_RS21680 or BC03_RS13295 or WP_000451243.1 or WP_000383469.1 | -
SHK3OR: shikimate:NAD+ 3-oxidoreductase | NAD+ + Shikimate <=> 3-Dehydroshikimate + H+ + NADH | cytosol | - | WP_000383469.1 | -
SHKK: shikimate kinase | ATP + Shikimate => ADP + H+ + Shikimate 5-phosphate | cytosol | 2.7.1.71 | 868163.3.4035_1.peg | -
PSCVT: 3-phosphoshikimate 1-carboxyvinyltransferase | Phosphoenolpyruvate + Shikimate 5-phosphate <=> 5-O-(1-Carboxyvinyl)-3-phosphoshikimate + phosphate | cytosol | 2.5.1.19 | 868163.3.1146_6.peg | -
CHORS: chorismate synthase | 5-O-(1-Carboxyvinyl)-3-phosphoshikimate => chorismate + phosphate | cytosol | 4.2.3.5 | 868163.3.2881.peg | -
CHORM: chorismate mutase | chorismate => Prephenate | cytosol | 5.4.99.5 | 868163.3.3151_10_13.peg or 868163.3.3152_10_23.peg or 868163.3.711_10.peg | -
LAGAT: L-arogenate aminotransferase | L-Arogenate + 2-Oxoglutarate <=> L-glutamate + Prephenate | cytosol | - | WP_001301395.1 or BC03_RS06200 | -
PHETA1: Phenylalanine Transaminase | 2-Oxoglutarate + L-phenylalanine <=> L-glutamate + keto-phenylpyruvate | cytosol | 2.6.1.1, 2.6.1.42, 2.6.1.5, 2.6.1.57, 2.6.1.58, 2.6.1.9 | 868163.3.1166_21.peg or 868163.3.2553_20.peg or 868163.3.4749_16.peg or 868163.3.5072_21.peg | -
PPOR: Phenylpyruvate:Oxygen Oxidoreductase (Hydroxylating, Decarboxylating) | O2 + keto-phenylpyruvate => 2-Hydroxyphenylacetate + CO2 | cytosol | 1.13.11.27 | BC03_RS00755 or BC03_RS00755 | -
LARGNAT: L-arogenate:2-oxoglutarate aminotransferase | L-Arogenate + Oxaloacetate <=> L-aspartate + Prephenate | cytosol | 2.6.1.57 | 868163.3.1166_21.peg or 868163.3.2553_20.peg or 868163.3.4749_16.peg or 868163.3.5072_21.peg | -
PPNDH: prephenate dehydratase | H+ + Prephenate => CO2 + H2O + keto-phenylpyruvate | cytosol | 4.2.1.51 | 868163.3.3151_10_13.peg | -
QUI3OR: L-quinate:NADP+ 3-oxidoreductase | NADP+ + Quinate <=> 3-Dehydroquinate + H+ + NADPH | cytosol | - | WP_000383469.1 | -
QUI5OR: Quinate:NAD+ 5-oxidoreductase | NAD+ + Quinate <=> 3-Dehydroquinate + H+ + NADH | cytosol | - | WP_000383469.1 | -
MELTOX: Melilotate 3-monooxygenase | H+ + Melilotate + NADH + O2 => 3-(2,3-Dihydroxyphenyl)propanoate + H2O + NAD+ | cytosol | 1.14.13.4 | BC03_RS19820 | -
PHYCBOXL: L-Phenylalanine Carboxy-Lyase | H+ + L-phenylalanine => CO2 + 2-phenylethanamine | cytosol | 4.1.1.28, 4.1.1.53 | WP_001005586.1 or BC03_RS02025 | -
PPPNDO: Phenylpropanoate Dioxygenase | H+ + NADH + O2 + Phenylpropanoate => cis-3-(3-carboxyethyl)-3,5-cyclohexadiene-1,2-diol + NAD+ | cytosol | 1.14.12.19 | BC03_RS08895 or BC03_RS08890 or (BC03_RS08875 and BC03_RS08885) | -
DHPPD: 2,3-dihydroxyphenylpropionate dehydrogenase | cis-3-(3-carboxyethyl)-3,5-cyclohexadiene-1,2-diol + NAD+ => 3-(2,3-Dihydroxyphenyl)propanoate + H+ + NADH | cytosol | 1.3.1.87 | BC03_RS08880 | -
r0545: Phenylacetaldehyde:NAD+ Oxidoreductase Phenylalanine Metabolism Styrene Degradation | H2O + NAD+ + phenylacetaldehyde => 2 H+ + NADH + phenylacetate | cytosol | 1.2.1.5 | BC03_RS14855 | -
PACCOAL: Phenylacetate Coenzyme A Ligase | ATP + CoA + phenylacetate => AMP + phenylacetyl-CoA(4-) + Diphosphate | cytosol | 6.2.1.30 | - | -
PHACOAO: predicted multicomponent oxygenase/reductase subunit for phenylacetic acid degradation | H2O + O2 + phenylacetyl-CoA(4-) => cis-dihydrodiol derivative of phenylacetyl-CoA | cytosol | 1.14.13.149 | - | -
KACOAT2: Beta-ketoadipyl-CoA thiolase | CoA + cis-dihydrodiol derivative of phenylacetyl-CoA + H2O => Acetyl-CoA + 3-hydroxyadipyl-CoA | cytosol | 2.3.1.16 | - | -